33025.13 (emmamglass/ProbioticsAndWomensHealth): Ascorbate and aldarate metabolism
Organism: Phascolarctobacterium faecium
3 reactions and 4 genes.
The model file names no subsystems; reactions are grouped by the subsystem or pathway that their identifiers have in BiGG, VMH, KEGG or MetaCyc, so a group may be only a fragment of its pathway.
The model names genes by KEGG entries, such as cohn:KCTCHS21_21120. These are probably homologs, not this organism's own genes.

1. L-Galactose:Nad+ 1-Oxidoreductase (rxn07490_c), EC 1.1.1.122, 1.1.1.316
   L-Galactose + NAD <-> L-Galactono-1,4-lactone + NADH + H+  (cytosol)
   Genes: cohn:KCTCHS21_21120 or pbk:Back11_08380

2. L-ascorbate 6-phosphate lactonase (rxn07492_c), EC 3.1.1.-
   L-Ascorbate 6-phosphate + H2O <-> 3-keto-L-gulonate-6-phosphate  (cytosol)
   Genes: obj:EIO64_08655

3. D-Glucuronolactone:NAD+ oxidoreductase (rxn02122_c), EC 1.2.1.3
   Glucurone + 2 H2O + NAD <-> D-Glucarate + NADH + 3 H+  (cytosol)
   Genes: pfac:PFJ30894_02036

Genes: cohn:KCTCHS21_21120, pbk:Back11_08380, obj:EIO64_08655, pfac:PFJ30894_02036